Smeli (Unsaif/metabolic_modelling_advancements): TCA cycle
Organism: Sinorhizobium meliloti 1021
3 reactions and 5 genes.
The model file names no subsystems; reactions are grouped by the subsystem or pathway that their identifiers have in BiGG, VMH, KEGG or MetaCyc, so a group may be only a fragment of its pathway.

1. Pyruvate carboxylase, EC 6.4.1.1
   ATP + Bicarbonate + Pyruvate -> ADP + H+ + Oxaloacetate + Phosphate  (cytosol)
   Genes: NP_387384.1

2. Pyruvate dehydrogenase (dihydrolipoamide dehydrogenase) reversible, EC 1.8.1.4
   NAD+ + Dihydrolipoamide -> H+ + NADH + Lipoamide  (cytosol)
   Genes: NP_385556.1 or NP_387154.1 or NP_437349.3

3. Oxoglutarate dehydrogenase (lipoamide), EC 1.2.4.2
   2-Oxoglutarate + H+ + Lipoamide <-> CO2 + S Succinyldihydrolipoamide  (cytosol)
   Genes: NP_387159.1